Fatty acid synthesis in Pediococcus acidilactici D3
Subsystem of AGORA2 Pediococcus acidilactici D3, a genome-scale metabolic model of Pediococcus acidilactici D3, version 2.01. It holds 90 reactions and 6 genes.
Reactions are grouped by the subsystem they have in other AGORA2 strains.

1. 2-methylpropionyl-ACPmalonyl-[acyl-carrier-protein] C-acyltransferase (decarboxylating) (3OAS2M3), EC 2.3.1.41
   2-methylpropionyl-ACP,isobutyryl-ACP + proton + Malonyl-[acyl-carrier protein] => 4-methyl-3-oxo-pentanoyl-ACP + acyl carrier protein + Carbon dioxide  (cytoplasm)
   Genes: (PAD3_RS09620 or PAD3_RS01650) and PAD3_RS01670
   MetaNetX MNXR47568

2. 4-methyl-3-oxo-pentanoyl-ACPNADP+ oxidoreductase (3OAR4M5), EC 1.1.1.100
   4-methyl-3-oxo-pentanoyl-ACP + proton + Nicotinamide adenine dinucleotide phosphate - reduced <=> 4-methyl-3-hydroxy-pentanoyl-ACP + Nicotinamide adenine dinucleotide phosphate  (cytoplasm)
   Genes: PAD3_RS01665 or PAD3_RS01940
   MetaNetX MNXR27684

3. 3-methylbutanoyl-ACPmalonyl-[acyl-carrier-protein] C-acyltransferase (decarboxylating) (3OAS3M4), EC 2.3.1.41
   3-methylbutanoyl-ACP,isovaleryl-ACP + proton + Malonyl-[acyl-carrier protein] => 5-methyl-3-oxo-hexanoyl-ACP + acyl carrier protein + Carbon dioxide  (cytoplasm)
   Genes: (PAD3_RS09620 or PAD3_RS01650) and PAD3_RS01670
   MetaNetX MNXR47561

4. 5-methyl-3-oxo-hexanoyl-ACPNADP+ oxidoreductase (3OAR5M6), EC 1.1.1.100
   5-methyl-3-oxo-hexanoyl-ACP + proton + Nicotinamide adenine dinucleotide phosphate - reduced <=> 5-methyl-3-hydroxy-hexanoyl-ACP + Nicotinamide adenine dinucleotide phosphate  (cytoplasm)
   Genes: PAD3_RS01940 or PAD3_RS01665
   MetaNetX MNXR27659

5. 5-methyl-3-hydroxy-hexanoyl-ACP hydro-lyase (3HAD5M6), EC 4.2.1.59
   5-methyl-3-hydroxy-hexanoyl-ACP => 5-methyl-trans-hex-2-enoyl-ACP + Water  (cytoplasm)
   MetaNetX MNXR27660

6. 5-methyl-trans-hex-2-enoyl-ACPNAD+ oxidoreductase (A-specific) (EAR5M6x), EC 1.3.1.9
   5-methyl-trans-hex-2-enoyl-ACP + proton + Nicotinamide adenine dinucleotide - reduced => 5-methyl-hexanoyl-ACP + Nicotinamide adenine dinucleotide  (cytoplasm)
   Genes: PAD3_RS01700
   MetaNetX MNXR27713

7. 5-methyl-hexanoyl-ACPmalonyl-[acyl-carrier-protein] C-acyltransferase (decarboxylating) (3OAS5M6), EC 2.3.1.41
   5-methyl-hexanoyl-ACP + proton + Malonyl-[acyl-carrier protein] => 7-methyl-3-oxo-octanoyl-ACP + acyl carrier protein + Carbon dioxide  (cytoplasm)
   Genes: PAD3_RS01670 and (PAD3_RS09620 or PAD3_RS01650)
   MetaNetX MNXR47562

8. 7-methyl-3-oxo-octanoyl-ACPNADP+ oxidoreductase (3OAR7M8), EC 1.1.1.100
   7-methyl-3-oxo-octanoyl-ACP + proton + Nicotinamide adenine dinucleotide phosphate - reduced <=> 7-methyl-3-hydroxy-octanoyl-ACP + Nicotinamide adenine dinucleotide phosphate  (cytoplasm)
   Genes: PAD3_RS01940 or PAD3_RS01665
   MetaNetX MNXR27663

9. 7-methyl-3-hydroxy-octanoyl-ACP hydro-lyase (3HAD7M8), EC 4.2.1.59
   7-methyl-3-hydroxy-octanoyl-ACP => 7-methyl-trans-oct-2-enoyl-ACP + Water  (cytoplasm)
   MetaNetX MNXR27664

10. 7-methyl-trans-oct-2-enoyl-ACPNAD+ oxidoreductase (A-specific) (EAR7M8x), EC 1.3.1.9
   7-methyl-trans-oct-2-enoyl-ACP + proton + Nicotinamide adenine dinucleotide - reduced => 7-methyl-octanoyl-ACP + Nicotinamide adenine dinucleotide  (cytoplasm)
   Genes: PAD3_RS01700
   MetaNetX MNXR27714

11. 7-methyl-octanoyl-ACPmalonyl-[acyl-carrier-protein] C-acyltransferase (decarboxylating) (3OAS7M8), EC 2.3.1.41
   7-methyl-octanoyl-ACP + proton + Malonyl-[acyl-carrier protein] => 9-methyl-3-oxo-decanoyl-ACP + acyl carrier protein + Carbon dioxide  (cytoplasm)
   Genes: (PAD3_RS09620 or PAD3_RS01650) and PAD3_RS01670
   MetaNetX MNXR47563

12. 9-methyl-3-oxo-decanoyl-ACPNADP+ oxidoreductase (3OAR9M10), EC 1.1.1.100
   9-methyl-3-oxo-decanoyl-ACP + proton + Nicotinamide adenine dinucleotide phosphate - reduced <=> 9-methyl-3-hydroxy-decanoyl-ACP + Nicotinamide adenine dinucleotide phosphate  (cytoplasm)
   Genes: PAD3_RS01665 or PAD3_RS01940
   MetaNetX MNXR27667

13. 9-methyl-3-hydroxy-decanoyl-ACP hydro-lyase (3HAD9M10), EC 4.2.1.59
   9-methyl-3-hydroxy-decanoyl-ACP => 9-methyl-trans-dec-2-enoyl-ACP + Water  (cytoplasm)
   MetaNetX MNXR27668

14. 9-methyl-trans-dec-2-enoyl-ACPNAD+ oxidoreductase (A-specific) (EAR9M10x), EC 1.3.1.9
   9-methyl-trans-dec-2-enoyl-ACP + proton + Nicotinamide adenine dinucleotide - reduced => 9-methyl-decanoyl-ACP + Nicotinamide adenine dinucleotide  (cytoplasm)
   Genes: PAD3_RS01700
   MetaNetX MNXR27715

15. 9-methyl-decanoyl-ACPmalonyl-[acyl-carrier-protein] C-acyltransferase (decarboxylating) (3OAS9M10), EC 2.3.1.41
   9-methyl-decanoyl-ACP + proton + Malonyl-[acyl-carrier protein] => 11-methyl-3-oxo-dodecanoyl-ACP + acyl carrier protein + Carbon dioxide  (cytoplasm)
   Genes: (PAD3_RS01650 or PAD3_RS09620) and PAD3_RS01670
   MetaNetX MNXR47564

16. 11-methyl-3-oxo-dodecanoyl-ACPNADP+ oxidoreductase (3OAR11M12), EC 1.1.1.100
   11-methyl-3-oxo-dodecanoyl-ACP + proton + Nicotinamide adenine dinucleotide phosphate - reduced <=> 11-methyl-3-hydroxy-dodecanoyl-ACP + Nicotinamide adenine dinucleotide phosphate  (cytoplasm)
   Genes: PAD3_RS01940 or PAD3_RS01665
   MetaNetX MNXR27671

17. 11-methyl-3-hydroxy-dodecanoyl-ACP hydro-lyase (3HAD11M12), EC 4.2.1.59
   11-methyl-3-hydroxy-dodecanoyl-ACP => 11-methyl-trans-dodec-2-enoyl-ACP + Water  (cytoplasm)
   MetaNetX MNXR27672

18. 11-methyl-trans-dodec-2-enoyl-ACPNAD+ oxidoreductase (A-specific) (EAR11M12x), EC 1.3.1.9
   11-methyl-trans-dodec-2-enoyl-ACP + proton + Nicotinamide adenine dinucleotide - reduced => 11-methyl-dodecanoyl-ACP + Nicotinamide adenine dinucleotide  (cytoplasm)
   Genes: PAD3_RS01700
   MetaNetX MNXR27716

19. 11-methyl-dodecanoyl-ACPmalonyl-[acyl-carrier-protein] C-acyltransferase (decarboxylating) (3OAS11M12), EC 2.3.1.41
   11-methyl-dodecanoyl-ACP + proton + Malonyl-[acyl-carrier protein] => 13-methyl-3-oxo-tetra-decanoyl-ACP + acyl carrier protein + Carbon dioxide  (cytoplasm)
   Genes: PAD3_RS01670 and (PAD3_RS01650 or PAD3_RS09620)
   MetaNetX MNXR47565

20. 13-methyl-3-oxo-tetra-decanoyl-ACPNADP+ oxidoreductase (3OAR13M14), EC 1.1.1.100
   13-methyl-3-oxo-tetra-decanoyl-ACP + proton + Nicotinamide adenine dinucleotide phosphate - reduced <=> 13-methyl-3-hydroxy-tetra-decanoyl-ACP + Nicotinamide adenine dinucleotide phosphate  (cytoplasm)
   Genes: PAD3_RS01665 or PAD3_RS01940
   MetaNetX MNXR27675

21. 13-methyl-3-hydroxy-tetra-decanoyl-ACP hydro-lyase (3HAD13M14), EC 4.2.1.59
   13-methyl-3-hydroxy-tetra-decanoyl-ACP => 13-methyl-trans-tetra-dec-2-enoyl-ACP + Water  (cytoplasm)
   MetaNetX MNXR27676

22. 13-methyl-trans-tetra-dec-2-enoyl-ACPNAD+ oxidoreductase (A-specific) (EAR13M14x), EC 1.3.1.9
   13-methyl-trans-tetra-dec-2-enoyl-ACP + proton + Nicotinamide adenine dinucleotide - reduced => 13-methyl-tetra-decanoyl-ACP + Nicotinamide adenine dinucleotide  (cytoplasm)
   Genes: PAD3_RS01700
   MetaNetX MNXR27717

23. 13-methyl-tetra-decanoyl-ACPmalonyl-[acyl-carrier-protein] C-acyltransferase (decarboxylating) (3OAS13M14), EC 2.3.1.41
   13-methyl-tetra-decanoyl-ACP + proton + Malonyl-[acyl-carrier protein] => 15-methyl-3-oxo-hexa-decanoyl-ACP + acyl carrier protein + Carbon dioxide  (cytoplasm)
   Genes: PAD3_RS01670 and (PAD3_RS01650 or PAD3_RS09620)
   MetaNetX MNXR47566

24. 15-methyl-3-oxo-hexa-decanoyl-ACPNADP+ oxidoreductase (3OAR15M16), EC 1.1.1.100
   15-methyl-3-oxo-hexa-decanoyl-ACP + proton + Nicotinamide adenine dinucleotide phosphate - reduced <=> 15-methyl-3-hydroxy-hexa-decanoyl-ACP + Nicotinamide adenine dinucleotide phosphate  (cytoplasm)
   Genes: PAD3_RS01940 or PAD3_RS01665
   MetaNetX MNXR27679

25. 15-methyl-3-hydroxy-hexa-decanoyl-ACP hydro-lyase (3HAD15M16), EC 4.2.1.59
   15-methyl-3-hydroxy-hexa-decanoyl-ACP => 15-methyl-trans-hexa-dec-2-enoyl-ACP + Water  (cytoplasm)
   MetaNetX MNXR27680

26. 15-methyl-trans-hexa-dec-2-enoyl-ACPNAD+ oxidoreductase (A-specific) (EAR15M16x), EC 1.3.1.9
   15-methyl-trans-hexa-dec-2-enoyl-ACP + proton + Nicotinamide adenine dinucleotide - reduced => 15-methyl-hexa-decanoyl-ACP + Nicotinamide adenine dinucleotide  (cytoplasm)
   Genes: PAD3_RS01700
   MetaNetX MNXR27718

27. 4-methyl-3-oxo-hexanoyl-ACPmalonyl-[acyl-carrier-protein] C-acyltransferase (decarboxylating) (3OAS4M3O6), EC 2.3.1.41
   2-methylbutanoyl-ACP,2-methylbutyryl-ACP + proton + Malonyl-[acyl-carrier protein] => 4-methyl-3-oxo-hexanoyl-ACP + acyl carrier protein + Carbon dioxide  (cytoplasm)
   Genes: (PAD3_RS01650 or PAD3_RS09620) and PAD3_RS01670
   MetaNetX MNXR47554

28. 4-methyl-3-oxo-hexanoyl-ACPNADP+ oxidoreductase (3OAR4M6), EC 1.1.1.100
   4-methyl-3-oxo-hexanoyl-ACP + proton + Nicotinamide adenine dinucleotide phosphate - reduced <=> 4-methyl-3-hydroxy-hexanoyl-ACP + Nicotinamide adenine dinucleotide phosphate  (cytoplasm)
   Genes: PAD3_RS01940 or PAD3_RS01665
   MetaNetX MNXR27634

29. 4-methyl-3-hydroxy-hexanoyl-ACP hydro-lyase (3HAD4M6), EC 4.2.1.59
   4-methyl-3-hydroxy-hexanoyl-ACP => 4-methyl-trans-hex-2-enoyl-ACP + Water  (cytoplasm)
   MetaNetX MNXR27635

30. 4-methyl-trans-hex-2-enoyl-ACPNAD+ oxidoreductase (A-specific) (EAR4M6x), EC 1.3.1.9
   4-methyl-trans-hex-2-enoyl-ACP + proton + Nicotinamide adenine dinucleotide - reduced => 4-methyl-hexanoyl-ACP + Nicotinamide adenine dinucleotide  (cytoplasm)
   Genes: PAD3_RS01700
   MetaNetX MNXR27707

31. 4-methyl-hexanoyl-ACPmalonyl-[acyl-carrier-protein] C-acyltransferase (decarboxylating) (3OAS4M6), EC 2.3.1.41
   4-methyl-hexanoyl-ACP + proton + Malonyl-[acyl-carrier protein] => 6-methyl-3-oxo-octanoyl-ACP + acyl carrier protein + Carbon dioxide  (cytoplasm)
   Genes: PAD3_RS01670 and (PAD3_RS01650 or PAD3_RS09620)
   MetaNetX MNXR47555

32. 6-methyl-3-oxo-octanoyl-ACPNADP+ oxidoreductase (3OAR6M8), EC 1.1.1.100
   6-methyl-3-oxo-octanoyl-ACP + proton + Nicotinamide adenine dinucleotide phosphate - reduced <=> 6-methyl-3-hydroxy-octanoyl-ACP + Nicotinamide adenine dinucleotide phosphate  (cytoplasm)
   Genes: PAD3_RS01665 or PAD3_RS01940
   MetaNetX MNXR27638

33. 6-methyl-3-hydroxy-octanoyl-ACP hydro-lyase (3HAD6M8), EC 4.2.1.59
   6-methyl-3-hydroxy-octanoyl-ACP => 6-methyl-trans-oct-2-enoyl-ACP + Water  (cytoplasm)
   MetaNetX MNXR27639

34. 6-methyl-trans-oct-2-enoyl-ACPNAD+ oxidoreductase (A-specific) (EAR6M8x), EC 1.3.1.9
   6-methyl-trans-oct-2-enoyl-ACP + proton + Nicotinamide adenine dinucleotide - reduced => 6-methyl-octanoyl-ACP + Nicotinamide adenine dinucleotide  (cytoplasm)
   Genes: PAD3_RS01700
   MetaNetX MNXR27708

35. 6-methyl-octanoyl-ACPmalonyl-[acyl-carrier-protein] C-acyltransferase (decarboxylating) (3OAS6M8), EC 2.3.1.41
   6-methyl-octanoyl-ACP + proton + Malonyl-[acyl-carrier protein] => 8-methyl-3-oxo-decanoyl-ACP + acyl carrier protein + Carbon dioxide  (cytoplasm)
   Genes: PAD3_RS01670 and (PAD3_RS09620 or PAD3_RS01650)
   MetaNetX MNXR47556

36. 8-methyl-3-oxo-decanoyl-ACPNADP+ oxidoreductase (3OAR8M10), EC 1.1.1.100
   8-methyl-3-oxo-decanoyl-ACP + proton + Nicotinamide adenine dinucleotide phosphate - reduced <=> 8-methyl-3-hydroxy-decanoyl-ACP + Nicotinamide adenine dinucleotide phosphate  (cytoplasm)
   Genes: PAD3_RS01665 or PAD3_RS01940
   MetaNetX MNXR27642

37. 8-methyl-3-hydroxy-decanoyl-ACP hydro-lyase (3HAD8M10), EC 4.2.1.59
   8-methyl-3-hydroxy-decanoyl-ACP => 8-methyl-trans-dec-2-enoyl-ACP + Water  (cytoplasm)
   MetaNetX MNXR27643

38. 8-methyl-trans-dec-2-enoyl-ACPNAD+ oxidoreductase (A-specific) (EAR8M10x), EC 1.3.1.9
   8-methyl-trans-dec-2-enoyl-ACP + proton + Nicotinamide adenine dinucleotide - reduced => 8-methyl-decanoyl-ACP + Nicotinamide adenine dinucleotide  (cytoplasm)
   Genes: PAD3_RS01700
   MetaNetX MNXR27709

39. 8-methyl-decanoyl-ACPmalonyl-[acyl-carrier-protein] C-acyltransferase (decarboxylating) (3OAS8M10), EC 2.3.1.41
   8-methyl-decanoyl-ACP + proton + Malonyl-[acyl-carrier protein] => 10-methyl-3-oxo-dodecanoyl-ACP + acyl carrier protein + Carbon dioxide  (cytoplasm)
   Genes: (PAD3_RS09620 or PAD3_RS01650) and PAD3_RS01670
   MetaNetX MNXR47557

40. 10-methyl-3-oxo-dodecanoyl-ACPNADP+ oxidoreductase (3OAR10M12), EC 1.1.1.100
   10-methyl-3-oxo-dodecanoyl-ACP + proton + Nicotinamide adenine dinucleotide phosphate - reduced <=> 10-methyl-3-hydroxy-dodecanoyl-ACP + Nicotinamide adenine dinucleotide phosphate  (cytoplasm)
   Genes: PAD3_RS01940 or PAD3_RS01665
   MetaNetX MNXR27646

41. 10-methyl-3-hydroxy-dodecanoyl-ACP hydro-lyase (3HAD10M12), EC 4.2.1.59
   10-methyl-3-hydroxy-dodecanoyl-ACP => 10-methyl-trans-dodec-2-enoyl-ACP + Water  (cytoplasm)
   MetaNetX MNXR27647

42. 10-methyl-trans-dodec-2-enoyl-ACPNAD+ oxidoreductase (A-specific) (EAR10M12x), EC 1.3.1.9
   10-methyl-trans-dodec-2-enoyl-ACP + proton + Nicotinamide adenine dinucleotide - reduced => 10-methyl-dodecanoyl-ACP + Nicotinamide adenine dinucleotide  (cytoplasm)
   Genes: PAD3_RS01700
   MetaNetX MNXR27710

43. 10-methyl-dodecanoyl-ACPmalonyl-[acyl-carrier-protein] C-acyltransferase (decarboxylating) (3OAS10M12), EC 2.3.1.41
   10-methyl-dodecanoyl-ACP + proton + Malonyl-[acyl-carrier protein] => 12-methyl-3-oxo-tetra-decanoyl-ACP + acyl carrier protein + Carbon dioxide  (cytoplasm)
   Genes: PAD3_RS01670 and (PAD3_RS09620 or PAD3_RS01650)
   MetaNetX MNXR47558

44. 12-methyl-3-oxo-tetra-decanoyl-ACPNADP+ oxidoreductase (3OAR12M14), EC 1.1.1.100
   12-methyl-3-oxo-tetra-decanoyl-ACP + proton + Nicotinamide adenine dinucleotide phosphate - reduced <=> 12-methyl-3-hydroxy-tetra-decanoyl-ACP + Nicotinamide adenine dinucleotide phosphate  (cytoplasm)
   Genes: PAD3_RS01940 or PAD3_RS01665
   MetaNetX MNXR27650

45. 12-methyl-3-hydroxy-tetra-decanoyl-ACP hydro-lyase (3HAD12M14), EC 4.2.1.59
   12-methyl-3-hydroxy-tetra-decanoyl-ACP => 12-methyl-trans-tetra-dec-2-enoyl-ACP + Water  (cytoplasm)
   MetaNetX MNXR27651

46. 12-methyl-trans-tetra-dec-2-enoyl-ACPNAD+ oxidoreductase (A-specific) (EAR12M14x), EC 1.3.1.9
   12-methyl-trans-tetra-dec-2-enoyl-ACP + proton + Nicotinamide adenine dinucleotide - reduced => 12-methyl-tetra-decanoyl-ACP + Nicotinamide adenine dinucleotide  (cytoplasm)
   Genes: PAD3_RS01700
   MetaNetX MNXR27711

47. 12-methyl-tetra-decanoyl-ACPmalonyl-[acyl-carrier-protein] C-acyltransferase (decarboxylating) (3OAS12M14), EC 2.3.1.41
   12-methyl-tetra-decanoyl-ACP + proton + Malonyl-[acyl-carrier protein] => 14-methyl-3-oxo-hexa-decanoyl-ACP + acyl carrier protein + Carbon dioxide  (cytoplasm)
   Genes: (PAD3_RS09620 or PAD3_RS01650) and PAD3_RS01670
   MetaNetX MNXR47559

48. 14-methyl-3-oxo-hexa-decanoyl-ACPNADP+ oxidoreductase (3OAR14M16), EC 1.1.1.100
   14-methyl-3-oxo-hexa-decanoyl-ACP + proton + Nicotinamide adenine dinucleotide phosphate - reduced <=> 14-methyl-3-hydroxy-hexa-decanoyl-ACP + Nicotinamide adenine dinucleotide phosphate  (cytoplasm)
   Genes: PAD3_RS01665 or PAD3_RS01940
   MetaNetX MNXR27654

49. 14-methyl-3-hydroxy-hexa-decanoyl-ACP hydro-lyase (3HAD14M16), EC 4.2.1.59
   14-methyl-3-hydroxy-hexa-decanoyl-ACP => 14-methyl-trans-hexa-dec-2-enoyl-ACP + Water  (cytoplasm)
   MetaNetX MNXR27655

50. 14-methyl-trans-hexa-dec-2-enoyl-ACPNAD+ oxidoreductase (A-specific) (EAR14M16x), EC 1.3.1.9
   14-methyl-trans-hexa-dec-2-enoyl-ACP + proton + Nicotinamide adenine dinucleotide - reduced => 14-methyl-hexa-decanoyl-ACP + Nicotinamide adenine dinucleotide  (cytoplasm)
   Genes: PAD3_RS01700
   MetaNetX MNXR27712

51. enoyl-[acyl-carrier-protein] reductase (NADH) (n-C10:0) (EAR100x), EC 1.3.1.9
   proton + Nicotinamide adenine dinucleotide - reduced + trans-Dec-2-enoyl-[acyl-carrier protein] => Decanoyl-ACP (n-C10:0ACP) + Nicotinamide adenine dinucleotide  (cytoplasm)
   Genes: PAD3_RS01700
   MetaNetX MNXR68768

52. 3-oxoacyl-[acyl-carrier-protein] synthase (n-C12:0) (3OAS120), EC 2.3.1.41
   Decanoyl-ACP (n-C10:0ACP) + proton + Malonyl-[acyl-carrier protein] => 3-Oxododecanoyl-[acyl-carrier protein] + acyl carrier protein + Carbon dioxide  (cytoplasm)
   Genes: PAD3_RS01670 and (PAD3_RS01650 or PAD3_RS09620)
   MetaNetX MNXR81381

53. 3-oxoacyl-[acyl-carrier-protein] reductase (n-C12:0) (3OAR120), EC 1.1.1.100
   3-Oxododecanoyl-[acyl-carrier protein] + proton + Nicotinamide adenine dinucleotide phosphate - reduced <=> (R)-3-Hydroxydodecanoyl-[acyl-carrier protein] + Nicotinamide adenine dinucleotide phosphate  (cytoplasm)
   Genes: PAD3_RS01665 or PAD3_RS01940
   MetaNetX MNXR68184

54. 10-methyl-trans-undec-2-enoyl-ACPNAD+ oxidoreductase (A-specific) (EAR10M11x), EC 1.3.1.9
   10-methyl-trans-undec-2-enoyl-ACP + proton + Nicotinamide adenine dinucleotide - reduced => 10-methyl-undecanoyl-ACP + Nicotinamide adenine dinucleotide  (cytoplasm)
   Genes: PAD3_RS01700
   MetaNetX MNXR27722

55. 10-methyl-undecanoyl-ACPmalonyl-[acyl-carrier-protein] C-acyltransferase (decarboxylating) (3OAS10M11), EC 2.3.1.41
   10-methyl-undecanoyl-ACP + proton + Malonyl-[acyl-carrier protein] => 12-methyl-3-oxo-tridecanoyl-ACP + acyl carrier protein + Carbon dioxide  (cytoplasm)
   Genes: (PAD3_RS01650 or PAD3_RS09620) and PAD3_RS01670
   MetaNetX MNXR47572

56. 12-methyl-3-oxo-tridecanoyl-ACPNADP+ oxidoreductase (3OAR12M13), EC 1.1.1.100
   12-methyl-3-oxo-tridecanoyl-ACP + proton + Nicotinamide adenine dinucleotide phosphate - reduced <=> 12-methyl-3-hydroxy-tridecanoyl-ACP + Nicotinamide adenine dinucleotide phosphate  (cytoplasm)
   Genes: PAD3_RS01665 or PAD3_RS01940
   MetaNetX MNXR27700

57. enoyl-[acyl-carrier-protein] reductase (NADH) (n-C12:0) (EAR120x), EC 1.3.1.9
   proton + Nicotinamide adenine dinucleotide - reduced + trans-Dodec-2-enoyl-[acyl-carrier protein] => Dodecanoyl-ACP (n-C12:0ACP) + Nicotinamide adenine dinucleotide  (cytoplasm)
   Genes: PAD3_RS01700
   MetaNetX MNXR68770

58. 3-oxoacyl-[acyl-carrier-protein] synthase (n-C14:0) (3OAS140), EC 2.3.1.41
   Dodecanoyl-ACP (n-C12:0ACP) + proton + Malonyl-[acyl-carrier protein] => 3-Oxotetradecanoyl-[acyl-carrier protein] + acyl carrier protein + Carbon dioxide  (cytoplasm)
   Genes: (PAD3_RS09620 or PAD3_RS01650) and PAD3_RS01670
   MetaNetX MNXR81382

59. 3-oxoacyl-[acyl-carrier-protein] reductase (n-C14:0) (3OAR140), EC 1.1.1.100
   3-Oxotetradecanoyl-[acyl-carrier protein] + proton + Nicotinamide adenine dinucleotide phosphate - reduced <=> (R)-3-Hydroxytetradecanoyl-[acyl-carrier protein] + Nicotinamide adenine dinucleotide phosphate  (cytoplasm)
   Genes: PAD3_RS01665 or PAD3_RS01940
   MetaNetX MNXR68185

60. 12-methyl-trans-tridec-2-enoyl-ACPNAD+ oxidoreductase (A-specific) (EAR12M13x), EC 1.3.1.9
   12-methyl-trans-tridec-2-enoyl-ACP + proton + Nicotinamide adenine dinucleotide - reduced => 12-methyl-tridecanoyl-ACP + Nicotinamide adenine dinucleotide  (cytoplasm)
   Genes: PAD3_RS01700
   MetaNetX MNXR27723

61. 12-methyl-tridecanoyl-ACPmalonyl-[acyl-carrier-protein] C-acyltransferase (decarboxylating) (3OAS12M13), EC 2.3.1.41
   12-methyl-tridecanoyl-ACP + proton + Malonyl-[acyl-carrier protein] => 14-methyl-3-oxo-pentadecanoyl-ACP + acyl carrier protein + Carbon dioxide  (cytoplasm)
   Genes: PAD3_RS01670 and (PAD3_RS09620 or PAD3_RS01650)
   MetaNetX MNXR47573

62. 14-methyl-3-oxo-pentadecanoyl-ACPNADP+ oxidoreductase (3OAR14M15), EC 1.1.1.100
   14-methyl-3-oxo-pentadecanoyl-ACP + proton + Nicotinamide adenine dinucleotide phosphate - reduced <=> 14-methyl-3-hydroxy-pentadecanoyl-ACP + Nicotinamide adenine dinucleotide phosphate  (cytoplasm)
   Genes: PAD3_RS01940 or PAD3_RS01665
   MetaNetX MNXR27704

63. enoyl-[acyl-carrier-protein] reductase (NADH) (n-C14:0) (EAR140x), EC 1.3.1.9
   proton + Nicotinamide adenine dinucleotide - reduced + trans-Tetradec-2-enoyl-[acyl-carrier protein] => Myristoyl-ACP (n-C14:0ACP) + Nicotinamide adenine dinucleotide  (cytoplasm)
   Genes: PAD3_RS01700
   MetaNetX MNXR68773

64. 3-oxoacyl-[acyl-carrier-protein] synthase (n-C16:0) (3OAS160), EC 2.3.1.41
   proton + Malonyl-[acyl-carrier protein] + Myristoyl-ACP (n-C14:0ACP) => 3-Oxohexadecanoyl-[acyl-carrier protein] + acyl carrier protein + Carbon dioxide  (cytoplasm)
   Genes: (PAD3_RS09620 or PAD3_RS01650) and PAD3_RS01670
   MetaNetX MNXR81383

65. 3-oxoacyl-[acyl-carrier-protein] reductase (n-C16:0) (3OAR160), EC 1.1.1.100
   3-Oxohexadecanoyl-[acyl-carrier protein] + proton + Nicotinamide adenine dinucleotide phosphate - reduced <=> R-3-hydroxypalmitoyl-[acyl-carrier protein] + Nicotinamide adenine dinucleotide phosphate  (cytoplasm)
   Genes: PAD3_RS01665 or PAD3_RS01940
   MetaNetX MNXR68186

66. 14-methyl-trans-pentadec-2-enoyl-ACPNAD+ oxidoreductase (A-specific) (EAR14M15x), EC 1.3.1.9
   14-methyl-trans-pentadec-2-enoyl-ACP + proton + Nicotinamide adenine dinucleotide - reduced => 14-methyl-pentadecanoyl-ACP + Nicotinamide adenine dinucleotide  (cytoplasm)
   Genes: PAD3_RS01700
   MetaNetX MNXR27724

67. enoyl-[acyl-carrier-protein] reductase (NADH) (n-C16:0) (EAR160x), EC 1.3.1.9
   proton + Nicotinamide adenine dinucleotide - reduced + trans-Hexadec-2-enoyl-[acyl-carrier protein] => Nicotinamide adenine dinucleotide + Palmitoyl-ACP (n-C16:0ACP)  (cytoplasm)
   Genes: PAD3_RS01700
   MetaNetX MNXR74372

68. 3-oxoacyl-[acyl-carrier-protein] synthase (n-C18:0) (3OAS180), EC 2.3.1.41
   proton + Malonyl-[acyl-carrier protein] + Palmitoyl-ACP (n-C16:0ACP) => 3-Oxooctadecanoyl-[acyl-carrier protein] + acyl carrier protein + Carbon dioxide  (cytoplasm)
   Genes: PAD3_RS01670 and (PAD3_RS09620 or PAD3_RS01650)
   MetaNetX MNXR79893

69. 3-oxoacyl-[acyl-carrier-protein] reductase (n-C18:0) (3OAR180), EC 1.1.1.100
   3-Oxooctadecanoyl-[acyl-carrier protein] + proton + Nicotinamide adenine dinucleotide phosphate - reduced <=> (R)-3-Hydroxyoctadecanoyl-[acyl-carrier protein] + Nicotinamide adenine dinucleotide phosphate  (cytoplasm)
   Genes: PAD3_RS01940 or PAD3_RS01665
   MetaNetX MNXR27735

70. enoyl-[acyl-carrier-protein] reductase (NADH) (n-C18:0) (EAR180x), EC 1.3.1.9
   proton + Nicotinamide adenine dinucleotide - reduced + trans-octadec-2-enoyl-[acyl-carrier protein] => Nicotinamide adenine dinucleotide + Octadecanoyl-ACP (n-C18:0ACP)  (cytoplasm)
   Genes: PAD3_RS01700
   MetaNetX MNXR27738

71. enoyl-[acyl-carrier-protein] reductase (NADH) (n-C4:0) (EAR40x), EC 1.3.1.9
   But-2-enoyl-[acyl-carrier protein] + proton + Nicotinamide adenine dinucleotide - reduced => Butyryl-ACP (n-C4:0ACP) + Nicotinamide adenine dinucleotide  (cytoplasm)
   Genes: PAD3_RS01700

72. 3-oxoacyl-[acyl-carrier-protein] synthase (n-C6:0) (3OAS60), EC 2.3.1.41
   Butyryl-ACP (n-C4:0ACP) + proton + Malonyl-[acyl-carrier protein] => 3-Oxohexanoyl-[acyl-carrier protein] + acyl carrier protein + Carbon dioxide  (cytoplasm)
   Genes: PAD3_RS01670 and (PAD3_RS01650 or PAD3_RS09620)
   MetaNetX MNXR81385

73. 3-oxoacyl-[acyl-carrier-protein] reductase (n-C6:0) (3OAR60), EC 1.1.1.100
   3-Oxohexanoyl-[acyl-carrier protein] + proton + Nicotinamide adenine dinucleotide phosphate - reduced <=> (R)-3-Hydroxyhexanoyl-[acyl-carrier protein] + Nicotinamide adenine dinucleotide phosphate  (cytoplasm)
   Genes: PAD3_RS01940 or PAD3_RS01665
   MetaNetX MNXR68190

74. 4-methyl-trans-pent-2-enoyl-ACPNAD+ oxidoreductase (A-specific) (EAR4M5x), EC 1.3.1.9
   4-methyl-trans-pent-2-enoyl-ACP + proton + Nicotinamide adenine dinucleotide - reduced => 4-methyl-pentanoyl-ACP + Nicotinamide adenine dinucleotide  (cytoplasm)
   Genes: PAD3_RS01700
   MetaNetX MNXR27719

75. 4-methyl-pentanoyl-ACPmalonyl-[acyl-carrier-protein] C-acyltransferase (decarboxylating) (3OAS4M5), EC 2.3.1.41
   4-methyl-pentanoyl-ACP + proton + Malonyl-[acyl-carrier protein] => 6-methyl-3-oxo-heptanoyl-ACP + acyl carrier protein + Carbon dioxide  (cytoplasm)
   Genes: (PAD3_RS01650 or PAD3_RS09620) and PAD3_RS01670
   MetaNetX MNXR47569

76. 6-methyl-3-oxo-heptanoyl-ACPNADP+ oxidoreductase (3OAR6M7), EC 1.1.1.100
   6-methyl-3-oxo-heptanoyl-ACP + proton + Nicotinamide adenine dinucleotide phosphate - reduced <=> 6-methyl-3-hydroxy-heptanoyl-ACP + Nicotinamide adenine dinucleotide phosphate  (cytoplasm)
   Genes: PAD3_RS01940 or PAD3_RS01665
   MetaNetX MNXR27688

77. enoyl-[acyl-carrier-protein] reductase (NADH) (n-C6:0) (EAR60x), EC 1.3.1.9
   proton + Nicotinamide adenine dinucleotide - reduced + trans-Hex-2-enoyl-[acyl-carrier protein] => Hexanoyl-ACP (n-C6:0ACP) + Nicotinamide adenine dinucleotide  (cytoplasm)
   Genes: PAD3_RS01700
   MetaNetX MNXR68780

78. 3-oxoacyl-[acyl-carrier-protein] synthase (n-C8:0) (3OAS80), EC 2.3.1.41
   proton + Hexanoyl-ACP (n-C6:0ACP) + Malonyl-[acyl-carrier protein] => 3-Oxooctanoyl-[acyl-carrier protein] + acyl carrier protein + Carbon dioxide  (cytoplasm)
   Genes: (PAD3_RS01650 or PAD3_RS09620) and PAD3_RS01670
   MetaNetX MNXR81386

79. 3-oxoacyl-[acyl-carrier-protein] reductase (n-C8:0) (3OAR80), EC 1.1.1.100
   3-Oxooctanoyl-[acyl-carrier protein] + proton + Nicotinamide adenine dinucleotide phosphate - reduced <=> (R)-3-Hydroxyoctanoyl-[acyl-carrier protein] + Nicotinamide adenine dinucleotide phosphate  (cytoplasm)
   Genes: PAD3_RS01940 or PAD3_RS01665
   MetaNetX MNXR68191

80. 6-methyl-trans-hept-2-enoyl-ACPNAD+ oxidoreductase (A-specific) (EAR6M7x), EC 1.3.1.9
   6-methyl-trans-hept-2-enoyl-ACP + proton + Nicotinamide adenine dinucleotide - reduced => 6-methyl-heptanoyl-ACP + Nicotinamide adenine dinucleotide  (cytoplasm)
   Genes: PAD3_RS01700
   MetaNetX MNXR27720

81. 6-methyl-heptanoyl-ACPmalonyl-[acyl-carrier-protein] C-acyltransferase (decarboxylating) (3OAS6M7), EC 2.3.1.41
   6-methyl-heptanoyl-ACP + proton + Malonyl-[acyl-carrier protein] => 8-methyl-3-oxo-nonanoyl-ACP + acyl carrier protein + Carbon dioxide  (cytoplasm)
   Genes: (PAD3_RS09620 or PAD3_RS01650) and PAD3_RS01670
   MetaNetX MNXR47570

82. 8-methyl-3-oxo-nonanoyl-ACPNADP+ oxidoreductase (3OAR8M9), EC 1.1.1.100
   8-methyl-3-oxo-nonanoyl-ACP + proton + Nicotinamide adenine dinucleotide phosphate - reduced <=> 8-methyl-3-hydroxy-nonanoyl-ACP + Nicotinamide adenine dinucleotide phosphate  (cytoplasm)
   Genes: PAD3_RS01940 or PAD3_RS01665
   MetaNetX MNXR27692

83. enoyl-[acyl-carrier-protein] reductase (NADH) (n-C8:0) (EAR80x), EC 1.3.1.9
   proton + Nicotinamide adenine dinucleotide - reduced + trans-Oct-2-enoyl-[acyl-carrier protein] => Nicotinamide adenine dinucleotide + Octanoyl-ACP (n-C8:0ACP)  (cytoplasm)
   Genes: PAD3_RS01700
   MetaNetX MNXR68782

84. 3-oxoacyl-[acyl-carrier-protein] synthase (n-C10:0) (3OAS100), EC 2.3.1.41
   proton + Malonyl-[acyl-carrier protein] + Octanoyl-ACP (n-C8:0ACP) => 3-Oxodecanoyl-[acyl-carrier protein] + acyl carrier protein + Carbon dioxide  (cytoplasm)
   Genes: PAD3_RS01670 and (PAD3_RS09620 or PAD3_RS01650)
   MetaNetX MNXR81380

85. 3-oxoacyl-[acyl-carrier-protein] reductase (n-C10:0) (3OAR100), EC 1.1.1.100
   3-Oxodecanoyl-[acyl-carrier protein] + proton + Nicotinamide adenine dinucleotide phosphate - reduced <=> (R)-3-Hydroxydecanoyl-[acyl-carrier protein] + Nicotinamide adenine dinucleotide phosphate  (cytoplasm)
   Genes: PAD3_RS01940 or PAD3_RS01665
   MetaNetX MNXR68183

86. 8-methyl-trans-non-2-enoyl-ACPNAD+ oxidoreductase (A-specific) (EAR8M9x), EC 1.3.1.9
   8-methyl-trans-non-2-enoyl-ACP + proton + Nicotinamide adenine dinucleotide - reduced => 8-methyl-nonanoyl-ACP + Nicotinamide adenine dinucleotide  (cytoplasm)
   Genes: PAD3_RS01700
   MetaNetX MNXR27721

87. 8-methyl-nonanoyl-ACPmalonyl-[acyl-carrier-protein] C-acyltransferase (decarboxylating) (3OAS8M9), EC 2.3.1.41
   8-methyl-nonanoyl-ACP + proton + Malonyl-[acyl-carrier protein] => 10-methyl-3-oxo-undecanoyl-ACP + acyl carrier protein + Carbon dioxide  (cytoplasm)
   Genes: (PAD3_RS09620 or PAD3_RS01650) and PAD3_RS01670
   MetaNetX MNXR47571

88. 10-methyl-3-oxo-undecanoyl-ACPNADP+ oxidoreductase (3OAR10M11), EC 1.1.1.100
   10-methyl-3-oxo-undecanoyl-ACP + proton + Nicotinamide adenine dinucleotide phosphate - reduced <=> 10-methyl-3-hydroxy-undecanoyl-ACP + Nicotinamide adenine dinucleotide phosphate  (cytoplasm)
   Genes: PAD3_RS01665 or PAD3_RS01940
   MetaNetX MNXR27696

89. beta-ketoacyl-ACP synthase (KAS14), EC 2.3.1.41
   Acetyl-ACP + proton + Malonyl-[acyl-carrier protein] => acyl carrier protein + Acetoacetyl-ACP + Carbon dioxide  (cytoplasm)
   Genes: PAD3_RS01670 and (PAD3_RS09620 or PAD3_RS01650)
   MetaNetX MNXR83172

90. 3-oxoacyl-[acyl-carrier-protein] reductase (n-C4:0) (3OAR40), EC 1.1.1.100
   Acetoacetyl-ACP + proton + Nicotinamide adenine dinucleotide phosphate - reduced <=> (3R)-3-Hydroxyacyl-[acyl-carrier protein] + Nicotinamide adenine dinucleotide phosphate  (cytoplasm)
   Genes: PAD3_RS01665 or PAD3_RS01940
   MetaNetX MNXR74285